947 (emmaatlls/git_repository_emma): Vitamin B6 metabolism
Organism: an organism or community that the file does not name
3 reactions and 2 genes.
The model file names no subsystems; reactions are grouped by the subsystem or pathway that their identifiers have in BiGG, VMH, KEGG or MetaCyc, so a group may be only a fragment of its pathway.

1. Pyridoxamine-pyruvic transaminase (PDYXPT_c)
   Pyridoxamine + Pyruvate ⇌ L-Alanine + Pyridoxal  (cytosol)

2. Pyridoxine:NADP+ 4-oxidoreductase (PYDXOR), EC 1.1.1.65
   H+ + NADPH + Pyridoxal → NADP+ + Pyridoxine  (cytosol)
   Genes: BCAAOG_00314

3. Pyridoxine oxidase (PYDXNO), EC 1.1.3.12, 1.4.3.5
   O2 + Pyridoxine → Hydrogen peroxide + Pyridoxal  (cytosol)
   Genes: BCAAOG_01464